One subsystem of Path2Models BMID000000141281, a genome-scale metabolic model of Lactococcus garvieae (strain ATCC 49156 / DSM 6783 / NCIMB 13208 / YT-3): 3 reactions and 2 genes.
The model assigns no subsystems; reactions are grouped by the KEGG pathway of their KEGG reaction, so a group may be only a fragment of its pathway. Arrows are two-way because the pipeline did not curate directions.

1. L-Valine:2-oxoglutarate aminotransferase, EC 2.6.1.42, 2.6.1.6
   3-methyl-2-oxobutanoate + L-glutamate <-> L-valine zwitterion + 2-oxoglutarate  (intracellular)
   Genes: LCGT_1046 or MetaCyc_GH14_1064_MONOMER

2. L-Isoleucine:2-oxoglutarate aminotransferase, EC 2.6.1.42, 2.6.1.67
   2-oxoglutarate + L-isoleucine zwitterion <-> (S)-3-methyl-2-oxovalerate + L-glutamate  (intracellular)
   Genes: LCGT_1046 or MetaCyc_GH14_1064_MONOMER

3. L-Leucine:2-oxoglutarate aminotransferase, EC 2.6.1.42, 2.6.1.6, 2.6.1.67
   4-methyl-2-oxopentanoate + L-glutamate <-> L-leucine zwitterion + 2-oxoglutarate  (intracellular)
   Genes: LCGT_1046 or MetaCyc_GH14_1064_MONOMER

Subsystem: Glucosinolate biosynthesis